One subsystem of results_no_weight_file (opencobra/cobratoolbox), a genome-scale metabolic model of Escherichia coli str. K-12 substr. MG1655: 3 reactions.
The model file names no subsystems; reactions are grouped by the subsystem or pathway that their identifiers have in BiGG, VMH, KEGG or MetaCyc, so a group may be only a fragment of its pathway.

reaction | equation | compartment | EC | gene rule | PMID
Oxaloacetate acetylhydrolase | H2O + oaa <=> ac + oxa | cytosol | - | - | -
Oxaloacetate acetylhydrolase | H2O + oaa <=> ac + oxa | extracellular space | - | - | -
Oxaloacetate acetylhydrolase | H2O + oaa <=> ac + oxa | periplasm | - | - | -

Subsystem: oxalate biosynthesis